One subsystem of iAF692_h2_co2 (desmondlun/MOST), a genome-scale metabolic model of an organism or community that the file does not name: 3 reactions.
The model file names no subsystems; reactions are grouped by the subsystem or pathway that their identifiers have in BiGG, VMH, KEGG or MetaCyc, so a group may be only a fragment of its pathway.

reaction | equation | compartment | EC | gene rule | PMID
glycine hydroxymethyltransferase | L-Serine + 5 6 7 8-Tetrahydrofolate -> Glycine + H2O + 5 10-Methylenetetrahydrofolate | cytosol | - | - | -
Threonine Aldolase | L-Threonine <-> Acetaldehyde + Glycine | cytosol | - | - | -
aspartate kinase irreversible | L-Aspartate + ATP -> 4-Phospho-L-aspartate + ADP | cytosol | - | - | -

Subsystem: Glycine, serine, alanine, and threonine metabolism